Path2Models BMID000000142278: Methane metabolism
Organism: Amphibacillus xylanus (strain ATCC 51415 / DSM 6626 / JCM 7361 / LMG 17667 / NBRC 15112 / Ep01)
15 reactions and 20 genes.
The model assigns no subsystems; reactions are grouped by the KEGG pathway of their KEGG reaction, so a group may be only a fragment of its pathway. Arrows are two-way because the pipeline did not curate directions.

1. D-fructose-1,6-bisphosphate D-glyceraldehyde-3-phosphate-lyase (glycerone-phosphate-forming), EC 4.1.2.13
   D-fructofuranose 1,6-bisphosphate(4-) <-> D-glyceraldehyde 3-phosphate + glycerone phosphate  (intracellular)
   Genes: AXY_20650

2. ATP:D-fructose-6-phosphate 1-phosphotransferase, EC 2.7.1.11
   H(+) + D-fructofuranose 1,6-bisphosphate(4-) + ADP <-> ATP + beta-D-fructofuranose 6-phosphate(2-)  (intracellular)
   Genes: AXY_09300 or AXY_19490

3. D-Fructose-1,6-bisphosphate 1-phosphohydrolase, EC 3.1.3.11
   H2O + D-fructofuranose 1,6-bisphosphate(4-) <-> beta-D-fructofuranose 6-phosphate(2-) + phosphate  (intracellular)
   Genes: AXY_09300 or AXY_19490

4. 3-Phosphoserine:2-oxoglutarate aminotransferase, EC 2.6.1.52
   2-oxoglutarate + O-phospho-L-serine <-> 3-phospho-hydroxypyruvate + L-glutamate  (intracellular)
   Genes: AXY_21790

5. 3-Phospho-D-glycerate:NAD+ 2-oxidoreductase, EC 1.1.1.95
   H(+) + NADH(2-) + 3-phospho-hydroxypyruvate <-> 3-phospho-D-glycerate + NAD(+)  (intracellular)
   Genes: AXY_23920

6. 2-Phospho-D-glycerate 2,3-phosphomutase, EC 5.4.2.1, 5.4.2.4
   3-phospho-D-glycerate <-> 2-phospho-D-glycerate  (intracellular)
   Genes: AXY_12910 or AXY_18350 or AXY_23010

7. 2-phospho-D-glycerate hydro-lyase (phosphoenolpyruvate-forming), EC 4.2.1.11
   H2O + phosphoenolpyruvate <-> 2-phospho-D-glycerate  (intracellular)
   Genes: AXY_18340

8. acetyl-CoA:phosphate acetyltransferase, EC 2.3.1.8
   CoA + acetyl phosphate(2-) <-> acetyl-CoA(4-) + phosphate  (intracellular)
   Genes: AXY_20770

9. pyruvate:ferredoxin 2-oxidoreductase (CoA-acetylating), EC 1.2.7.-, 1.2.7.1
   H(+) + CO(2) + reduced ferredoxin + acetyl-CoA(4-) <-> CoA + oxidized ferredoxin + pyruvate  (intracellular)
   Genes: AXY_03030 or AXY_11860 or AXY_16170 or AXY_16180 or AXY_16190 or AXY_16200

10. ATP:pyruvate,water phosphotransferase, EC 2.7.9.2
   H2O + pyruvate + ATP <-> 2 H(+) + AMP + phosphoenolpyruvate + phosphate  (intracellular)
   Genes: AXY_09310

11. phosphate:oxaloacetate carboxy-lyase (adding phosphate;phosphoenolpyruvate-forming), EC 4.1.1.31
   H(+) + oxaloacetate + phosphate <-> CO(2) + H2O + phosphoenolpyruvate  (intracellular)
   Genes: AXY_19320

12. ATP:acetate phosphotransferase, EC 2.7.2.1, 2.7.2.15
   acetyl phosphate(2-) + ADP <-> acetate + ATP  (intracellular)
   Genes: AXY_09200

13. 5,10-Methylenetetrahydrofolate:glycine hydroxymethyltransferase, EC 2.1.2.1
   (6R)-5,10-methylenetetrahydrofolate + H2O + glycine <-> L-serine + (6S)-5,6,7,8-tetrahydrofolate  (intracellular)
   Genes: AXY_20510

14. 5,10-methylenetetrahydromethanopterin:glycine hydroxymethyltransferase, EC 2.1.2.-, 2.1.2.1
   H2O + glycine + 5,10-methylenetetrahydromethanopterin(3-) <-> L-serine + 5,6,7,8-tetrahydromethanopterin(3-)  (intracellular)
   Genes: AXY_20510

15. L-Serine:glyoxylate aminotransferase, EC 2.6.1.45
   L-serine + glyoxylate <-> glycine + 3-hydroxypyruvate  (intracellular)
   Genes: AXY_20510